One carbon pool by folate in Gardnerella vaginalis JCP7276
Subsystem of 1261058.4 (emmamglass/Gardnerella_Pangenome), a genome-scale metabolic model of Gardnerella vaginalis JCP7276. It holds 14 reactions and 9 genes.
The model file names no subsystems; reactions are grouped by the subsystem or pathway that their identifiers have in BiGG, VMH, KEGG or MetaCyc, so a group may be only a fragment of its pathway.
Gene identifiers with a prefix, such as lpil:LIP_0154, appear to be sequence matches in KEGG and can belong to other species.

1. 5-Formyltetrahydrofolate Cyclo-Ligase, EC 6.3.3.2
   ATP + 5-Formyltetrahydrofolate => 5-10-Methenyltetrahydrofolate + ADP + Phosphate  (cytosol)
   Genes: lpil:LIP_0154

2. Methenyltetrahydrofolate Cyclohydrolase, EC 3.5.4.9
   H+ + 10-Formyltetrahydrofolate <=> H2O + 5-10-Methenyltetrahydrofolate  (cytosol)
   Genes: gvg:HMPREF0421_20985

3. Methylenetetrahydrofolate Dehydrogenase (Nadp+), EC 1.5.1.5
   NADPH + 5-10-Methenyltetrahydrofolate <=> NADP + 5-10-Methylenetetrahydrofolate  (cytosol)
   Genes: gvg:HMPREF0421_20985

4. 5-Methyltetrahydrofolate:Nad+ Oxidoreductase, EC 1.5.1.20
   5-10-Methylenetetrahydrofolate + NADH + H+ <=> 5-Methyltetrahydrofolate + NAD  (cytosol)
   Genes: gvh:HMPREF9231_0818

5. 5,10-methylenetetrahydrofolate reductase (FADH)-(NADP), EC 1.5.1.20
   NADPH + H+ + 5-10-Methylenetetrahydrofolate <=> NADP + 5-Methyltetrahydrofolate  (cytosol)
   Genes: gvh:HMPREF9231_0818

6. N2-Formyl-N1-(5-phospho-D-ribosyl)glycinamide formyltransferase, EC 2.1.2.2
   2 H+ + Tetrahydrofolate + N-Formyl-GAR <=> H2O + 5-10-Methenyltetrahydrofolate + GAR  (cytosol)
   Genes: gvh:HMPREF9231_0696

7. 5,6,7,8-Tetrahydrofolate:Nadp+ Oxidoreductase, EC 1.5.1.3
   2 NADPH + Folate + 2 H+ <=> 2 NADP + Tetrahydrofolate  (cytosol)
   Genes: gvg:HMPREF0421_20548

8. 5,6,7,8-tetrahydrofolate:NADP+ oxidoreductase, EC 1.5.1.3
   NADP + Tetrahydrofolate <=> NADPH + H+ + Dihydrofolate  (cytosol)
   Genes: gvg:HMPREF0421_20548

9. Dihydrofolate:NAD+ oxidoreductase, EC 1.5.1.3
   NAD + Dihydrofolate <=> NADH + H+ + Folate  (cytosol)
   Genes: gvg:HMPREF0421_20548

10. 5,6,7,8-Tetrahydrofolate:NAD+ oxidoreductase, EC 1.5.1.3
   2 NAD + Tetrahydrofolate <=> 2 NADH + 2 H+ + Folate  (cytosol)
   Genes: gvg:HMPREF0421_20548

11. Dihydrofolate:NADP+ oxidoreductase, EC 1.5.1.3
   NADP + Dihydrofolate <=> NADPH + H+ + Folate  (cytosol)
   Genes: gvg:HMPREF0421_20548

12. 5,6,7,8-Tetrahydrofolate:NAD+ oxidoreductase, EC 1.5.1.3
   NADH + H+ + Dihydrofolate <=> NAD + Tetrahydrofolate  (cytosol)
   Genes: gvg:HMPREF0421_20548

13. Formate--Tetrahydrofolate Ligase, EC 6.3.4.3
   ATP + Formate + Tetrahydrofolate <=> ADP + Phosphate + 10-Formyltetrahydrofolate  (cytosol)
   Genes: gvg:HMPREF0421_20275

14. 10-Formyltetrahydrofolate:L-methionyl-tRNA N-formyltransferase, EC 2.1.2.9
   10-Formyltetrahydrofolate + L-Methionyl-tRNA <=> N-Formylmethionyl-tRNA + H+ + Tetrahydrofolate  (cytosol)
   Genes: gvh:HMPREF9231_0777 or thep:DYI95_004580 or tmr:Tmar_0918